Organism: Saccharomyces cerevisiae S288C
Source: YMDB

## Proteins
Diacylglycerol O-acyltransferase 1 (DGA1, YOR245C, Q08650); Probable 1-acyl-sn-glycerol-3-phosphate acyltransferase (SLC1, YDL052C, P33333); Glycerol-3-phosphate O-acyltransferase 1 (GPT1, YBL011W, P32784); Glycerol-3-phosphate O-acyltransferase 2 (GPT2, YKR067W, P36148); Lysophospholipid acyltransferase (ALE1, YOR175C, Q08548); CTP-dependent diacylglycerol kinase 1 (DGK1, YOR311C, Q12382); Sterol esterase TGL1 (TGL1, YKL140W, P34163); Lipase 2 (TGL2, YDR058C, P54857); Lipase 3 (TGL3, YMR313C, P40308); Lipase 5 (TGL5, YOR081C, Q12043); Lipase 4 (TGL4, YKR089C, P36165); Monoglyceride lipase (YJU3, YKL094W, P28321); Phosphatidic acid phosphohydrolase 1 (PAH1, YMR165C, P32567); Lysophosphatidic acid:oleoyl-CoA acyltransferase 1 (LOA1, YPR139C, Q06508)

## Metabolites
Coenzyme A; CDP; Palmitic acid; Glycerol 3-phosphate; Cytidine triphosphate; Glycerol; cerotic acid; hydron; water; phosphate; PA(16:0/16:1(9Z)); DG(10:0/26:0/0:0); LPA(10:0/0:0); MG(20:0/0:0/0:0); PA(10:0/20:0); TG(10:0/20:0/26:0)

## Reactions of these enzymes among the pathway's metabolites
1. DG(10:0/26:0/0:0) + Cytidine triphosphate => PA(10:0/20:0) + Hydrogen Ion + CDP; enzyme: CTP-dependent diacylglycerol kinase 1 (DGK1)
2. PA(10:0/20:0) + Water => DG(10:0/26:0/0:0) + Phosphate; enzyme: Phosphatidic acid phosphohydrolase 1 (PAH1)
3. DG(10:0/26:0/0:0) + water => hydron + Palmitic acid + MG(20:0/0:0/0:0); enzyme: Lipase 3 (TGL3)
4. MG(20:0/0:0/0:0) + water => Palmitic acid + hydron + Glycerol; enzyme: Monoglyceride lipase (YJU3)

Pathway: Triacylglycerol metabolism TG(10:0/20:0/26:0) (PW007862)